Cofactor and Prosthetic Group Biosynthesis in an organism or community that the file does not name
Subsystem of G177_carveme (liaochen1988/Deep_learning_metabolomics_Sergei), a genome-scale metabolic model of an organism or community that the file does not name. It holds 58 reactions and 22 genes.
The model file names no subsystems; reactions are grouped by the subsystem or pathway that their identifiers have in BiGG, VMH, KEGG or MetaCyc, so a group may be only a fragment of its pathway.

reaction | equation | compartment | EC | gene rule | PMID
4-aminobenzoate synthase | 4-amino-4-deoxychorismate => 4-Aminobenzoate + H+ + Pyruvate | cytosol | 4.1.3.38 | PFFPKHCH_00056 | -
1-deoxy-D-xylulose 5-phosphate synthase | Glyceraldehyde 3-phosphate + H+ + Pyruvate => CO2 + 1-deoxy-D-xylulose 5-phosphate | cytosol | 2.2.1.7 | - | -
1-deoxy-D-xylulose reductoisomerase | 1-deoxy-D-xylulose 5-phosphate + H+ + NADPH => 2-C-methyl-D-erythritol 4-phosphate + NADP+ | cytosol | 1.1.1.267 | - | -
2-C-methyl-D-erythritol 4-phosphate cytidylyltransferase | 2-C-methyl-D-erythritol 4-phosphate + CTP + H+ => 4-(cytidine 5'-diphospho)-2-C-methyl-D-erythritol + Diphosphate | cytosol | 2.7.7.60 | - | -
4-(cytidine 5'-diphospho)-2-C-methyl-D-erythritol kinase | 4-(cytidine 5'-diphospho)-2-C-methyl-D-erythritol + ATP => 2-phospho-4-(cytidine 5'-diphospho)-2-C-methyl-D-erythritol + ADP + H+ | cytosol | 2.7.1.148 | - | -
2-C-methyl-D-erythritol 2,4-cyclodiphosphate synthase | 2-phospho-4-(cytidine 5'-diphospho)-2-C-methyl-D-erythritol => 2-C-methyl-D-erythritol 2,4-cyclodiphosphate + CMP | cytosol | 4.6.1.12 | - | -
2C-methyl-D-erythritol 2,4 cyclodiphosphate dehydratase | 2-C-methyl-D-erythritol 2,4-cyclodiphosphate + NADH => 1-hydroxy-2-methyl-2-(E)-butenyl 4-diphosphate + H2O + NAD+ | cytosol | - | PFFPKHCH_01021 | -
1-hydroxy-2-methyl-2-(E)-butenyl 4-diphosphate reductase (dmpp) | 1-hydroxy-2-methyl-2-(E)-butenyl 4-diphosphate + H+ + NADH => Dimethylallyl diphosphate + H2O + NAD+ | cytosol | 1.17.1.2 | PFFPKHCH_01406 or PFFPKHCH_01422 | -
Dimethylallyltranstransferase | Dimethylallyl diphosphate + Isopentenyl diphosphate => Geranyl diphosphate + Diphosphate | cytosol | 2.5.1.1 | PFFPKHCH_00384 | -
Geranyltranstransferase | Geranyl diphosphate + Isopentenyl diphosphate => Farnesyl diphosphate + Diphosphate | cytosol | 2.5.1.10 | PFFPKHCH_00384 | -
Octaprenyl pyrophosphate synthase | Farnesyl diphosphate + 5 Isopentenyl diphosphate => All-trans-Octaprenyl diphosphate + 5 Diphosphate | cytosol | 2.5.1.90 | PFFPKHCH_00384 | -
Hydroxybenzoate octaprenyltransferase | 4-Hydroxybenzoate + All-trans-Octaprenyl diphosphate => 3-Octaprenyl-4-hydroxybenzoate + Diphosphate | cytosol | 2.5.1.39 | - | -
Octaprenyl-hydroxybenzoate decarboxylase | 3-Octaprenyl-4-hydroxybenzoate + H+ => 2-Octaprenylphenol + CO2 | cytosol | 4.1.1.98 | - | -
2-Octaprenylphenol hydroxylase (anaerobic) | 2-Octaprenylphenol + 2 ATP + 3 H2O + NAD+ => 2-Octaprenyl-6-hydroxyphenol + 2 ADP + 3 H+ + NADH + 2 Phosphate | cytosol | - | - | -
Undecaprenyl diphosphate synthase | Farnesyl diphosphate + 8 Isopentenyl diphosphate + H+ => 8 Diphosphate + Undecaprenyl diphosphate | cytosol | 2.5.1.31 | - | -
1-hydroxy-2-methyl-2-(E)-butenyl 4-diphosphate reductase (ipdp) | 1-hydroxy-2-methyl-2-(E)-butenyl 4-diphosphate + H+ + NADH => H2O + Isopentenyl diphosphate + NAD+ | cytosol | 1.17.1.2 | PFFPKHCH_01406 or PFFPKHCH_01422 | -
S-adenosylmethione:2-demthylmenaquinole methyltransferase (menaquinone 8) | 2-Demethylmenaquinol 8 + S-Adenosyl-L-methionine => S-Adenosyl-L-homocysteine + H+ + Menaquinol 8 | cytosol | 2.1.1.163 | - | -
3,4-Dihydroxy-2-butanone-4-phosphate synthase | D-Ribulose 5-phosphate => 3,4-dihydroxy-2-butanone 4-phosphate + Formate | cytosol | 4.1.99.12 | PFFPKHCH_00500 | -
Riboflavin synthase | 4-(1-D-Ribitylamino)-5-aminouracil + 3,4-dihydroxy-2-butanone 4-phosphate => 6,7-Dimethyl-8-(1-D-ribityl)lumazine + 2 H2O + Phosphate | cytosol | 2.5.1.78, 2.5.1.9 | PFFPKHCH_00501 | -
Riboflavin synthase | 2 6,7-Dimethyl-8-(1-D-ribityl)lumazine => 4-(1-D-Ribitylamino)-5-aminouracil + Riboflavin C17H20N4O6 | cytosol | 2.5.1.9 | PFFPKHCH_00501 | -
Riboflavin kinase | ATP + Riboflavin C17H20N4O6 => ADP + FMN C17H19N4O9P + H+ | cytosol | 2.7.1.26 | - | -
FMN adenylyltransferase | ATP + FMN C17H19N4O9P + H+ => FAD + Diphosphate | cytosol | 2.7.7.2 | - | -
Glutathione oxidoreductase | Oxidized glutathione + H+ + NADPH <=> 2 Reduced glutathione + NADP+ | cytosol | 1.8.1.7 | - | -
Formaldehyde glutathione ligase (spontaneous) | Formaldehyde + Reduced glutathione <=> Hydroxymethylglutathione | cytosol | 4.4.1.22 | none (spontaneous) | -
Formaldehyde dehydrogenase | Hydroxymethylglutathione + NAD+ <=> S-Formylglutathione + H+ + NADH | cytosol | 1.1.1.284 | PFFPKHCH_01529 | -
S-Formylglutathione hydralase | S-Formylglutathione + H2O => Formate + Reduced glutathione + H+ | cytosol | 3.1.2.12 | - | -
GTP cyclohydrolase I | GTP + H2O => 2-Amino-4-hydroxy-6-(erythro-1,2,3-trihydroxypropyl)dihydropteridine triphosphate + Formate + H+ | cytosol | 3.5.4.16 | PFFPKHCH_00699 | -
Dihydroneopterin triphosphate pyrophosphatase | 2-Amino-4-hydroxy-6-(erythro-1,2,3-trihydroxypropyl)dihydropteridine triphosphate + H2O => Dihydroneopterin monophosphate + H+ + Diphosphate | cytosol | 3.6.1.67 | PFFPKHCH_00233 or PFFPKHCH_00892 | -
Dihydroneopterin monophosphate dephosphorylase | Dihydroneopterin monophosphate + H2O => Dihydroneopterin + Phosphate | cytosol | 3.6.1.- | PFFPKHCH_00233 | -
GTP cyclohydrolase II (25drapp) | GTP + 3 H2O => 2,5-Diamino-6-(ribosylamino)-4-(3H)-pyrimidinone 5'-phosphate + Formate + 2 H+ + Diphosphate | cytosol | 3.5.4.25 | PFFPKHCH_00500 | -
Diaminohydroxyphosphoribosylaminopryrimidine deaminase (25drapp) | 2,5-Diamino-6-(ribosylamino)-4-(3H)-pyrimidinone 5'-phosphate + H2O + H+ => 5-Amino-6-(5'-phosphoribosylamino)uracil + Ammonium | cytosol | 3.5.4.26 | - | -
5-amino-6-(5-phosphoribosylamino)uracil reductase | 5-Amino-6-(5'-phosphoribosylamino)uracil + H+ + NADPH => 5-Amino-6-(5'-phosphoribitylamino)uracil + NADP+ | cytosol | 1.1.1.193 | - | -
Pyrimidine phosphatase | 5-Amino-6-(5'-phosphoribitylamino)uracil + H2O => 4-(1-D-Ribitylamino)-5-aminouracil + Phosphate | cytosol | 3.1.3.-, 3.1.3.104 | - | -
Isochorismate synthase | Chorismate <=> Isochorismate | cytosol | 5.4.4.2 | PFFPKHCH_01758 | -
3-methyl-2-oxobutanoate hydroxymethyltransferase | 3-Methyl-2-oxobutanoate + H2O + 5,10-Methylenetetrahydrofolate => 2-Dehydropantoate + 5,6,7,8-Tetrahydrofolate | cytosol | 2.1.2.11 | - | -
2-dehydropantoate 2-reductase | 2-Dehydropantoate + H+ + NADPH => NADP+ + (R)-Pantoate | cytosol | 1.1.1.169 | PFFPKHCH_00939 | -
Pantothenate synthase | Beta-Alanine + ATP + (R)-Pantoate => AMP + H+ + (R)-Pantothenate + Diphosphate | cytosol | 6.3.2.1 | PFFPKHCH_00957 | -
Pantothenate kinase | ATP + (R)-Pantothenate => D-4'-Phosphopantothenate + ADP + H+ | cytosol | 2.7.1.33 | - | -
Dihydrofolate reductase | 7,8-Dihydrofolate + H+ + NADPH <=> NADP+ + 5,6,7,8-Tetrahydrofolate | cytosol | 1.5.1.3 | PFFPKHCH_00583 | -
NAD diphosphatase | H2O + NAD+ => AMP + 2 H+ + NMN | cytosol | 3.6.1.22, 3.6.1.9 | PFFPKHCH_00172 or PFFPKHCH_00520 | -
NAD nucleosidase | H2O + NAD+ => ADPribose + H+ + Nicotinamide | cytosol | 3.2.2.5, 3.2.2.6, 3.5.1.- | - | -
Nicotinamidase | H2O + Nicotinamide => Nicotinate + Ammonium | cytosol | 3.5.1.19 | - | -
Phosphopantothenoylcysteine decarboxylase | N-((R)-4-Phosphopantothenoyl)-L-cysteine + H+ => CO2 + Pantetheine 4'-phosphate | cytosol | 4.1.1.36 | - | -
Pantetheine-phosphate adenylyltransferase | ATP + H+ + Pantetheine 4'-phosphate => Dephospho-CoA + Diphosphate | cytosol | 2.7.7.3 | PFFPKHCH_01094 | -
Pyridoxal 5-phosphate synthase | Glyceraldehyde 3-phosphate + L-Glutamine + D-Ribulose 5-phosphate <=> L-Glutamate + 3 H2O + H+ + Phosphate + Pyridoxal 5'-phosphate | cytosol | 4.3.3.6 | - | -
Dihydrofolate synthase | ATP + Dihydropteroate + L-Glutamate => ADP + 7,8-Dihydrofolate + H+ + Phosphate | cytosol | 6.3.2.12, 6.3.2.17 | - | -
Glutamyl-tRNA synthetase | ATP + L-Glutamate + TRNA (Glu) => AMP + L-Glutamyl-tRNA(Glu) + Diphosphate | cytosol | 6.1.1.17, 6.1.1.24 | PFFPKHCH_01429 | -
Glutamyl-tRNA reductase | L-Glutamyl-tRNA(Glu) + H+ + NADPH => L-Glutamate 1-semialdehyde + NADP+ + TRNA (Glu) | cytosol | 1.2.1.70 | - | -
GSEALD | L-Glutamate 1-semialdehyde + H2O + NADP+ => L-Glutamate + 2 H+ + NADPH | cytosol | - | - | -
Pyridoxal 5-phosphate phosphatase | H2O + Pyridoxal 5'-phosphate => Phosphate + Pyridoxal | cytosol | 3.1.3.74 | PFFPKHCH_00393 | -
O-succinylbenzoate-CoA synthase | 2-Succinyl-6-hydroxy-2,4-cyclohexadiene-1-carboxylate => H2O + O-Succinylbenzoate | cytosol | 4.2.1.113 | - | -
O-succinylbenzoate-CoA ligase | ATP + CoA + O-Succinylbenzoate => AMP + Diphosphate + O-Succinylbenzoyl-CoA | cytosol | 6.2.1.26 | PFFPKHCH_00153 | -
Naphthoate synthase | O-Succinylbenzoyl-CoA => CoA + 1,4-Dihydroxy-2-naphthoate | cytosol | 4.1.3.36 | - | -
MNXR18583 | Reduced FMN + NADH + O2 <=> H+ + Barbiturate + 5,6-Dimethylbenzimidazole + D-Erythrose 4-phosphate + H2O + NAD+ | cytosol | - | - | -
Quinolinate synthase | Dihydroxyacetone phosphate + Iminoaspartate => 2 H2O + Phosphate + Quinolinate | cytosol | 2.5.1.72 | - | -
Nicotinate-nucleotide diphosphorylase (carboxylating) | 2 H+ + 5-Phospho-alpha-D-ribose 1-diphosphate + Quinolinate => CO2 + Nicotinate D-ribonucleotide + Diphosphate | cytosol | 2.4.2.19 | - | -
Thiamin pyrophosphatase | H2O + Thiamine diphosphate => H+ + Phosphate + Thiamin monophosphate | cytosol | 3.6.1.-, 3.6.1.15 | PFFPKHCH_00207 | -
Thiamine-phosphate kinase | ATP + Thiamin monophosphate => ADP + Thiamine diphosphate | cytosol | 2.7.4.16 | - | -

Genes: PFFPKHCH_00056, PFFPKHCH_00500, PFFPKHCH_00583, PFFPKHCH_00384, PFFPKHCH_01406, PFFPKHCH_01422, PFFPKHCH_00233, PFFPKHCH_00892, PFFPKHCH_00939, PFFPKHCH_01529, PFFPKHCH_01429, PFFPKHCH_00699, PFFPKHCH_01758, PFFPKHCH_01021, PFFPKHCH_00172, PFFPKHCH_00520, PFFPKHCH_00957, PFFPKHCH_01094, PFFPKHCH_00393, PFFPKHCH_00501, PFFPKHCH_00153, PFFPKHCH_00207